D-Alanine metabolism in Lacticaseibacillus rhamnosus GG
Subsystem of 568703.30 (emmamglass/ProbioticsAndWomensHealth), a genome-scale metabolic model of Lacticaseibacillus rhamnosus GG. It holds 3 reactions and 5 genes.
The model file names no subsystems; reactions are grouped by the subsystem or pathway that their identifiers have in BiGG, VMH, KEGG or MetaCyc, so a group may be only a fragment of its pathway.
Gene identifiers with a prefix, such as lrh:LGG_02536, appear to be sequence matches in KEGG and can belong to other species.

- L-Alanine <-> D-Alanine in the cytosol. ALAR (EC 5.1.1.1), encoded by lrh:LGG_02536 or rrs:RoseRS_2559.
- 2 D-Alanine + ATP -> Ala-Ala + ADP + Phosphate + H+ in the cytosol. ALAALAr (EC 6.3.2.4), encoded by lrh:LGG_00148.
- (Ribitol phosphate)n + ATP + D-Alanine <-> O-D-Alanyl-poly(ribitol phosphate) + PPi + AMP + H+ in the cytosol. D-Alanine:poly(ribitol phosphate) ligase (AMP-forming) (EC 6.1.1.13), encoded by lrh:LGG_00779 or lrh:LGG_00777.